One subsystem of 155 (SBRG/bigg_models), a genome-scale metabolic model of Escherichia coli str. K-12 substr. MG1655: 23 reactions and 24 genes.

reaction | equation | compartment | EC | gene rule | PMID
3-deoxy-D-arabino-heptulosonate 7-phosphate synthetase | Phosphoenolpyruvate + D-Erythrose 4-phosphate + H2O => 2-Dehydro-3-deoxy-D-arabino-heptonate 7-phosphate + Phosphate | cytosol | 2.5.1.54 | aroF or aroG or aroH | -
3-dehydroquinate synthase | 2-Dehydro-3-deoxy-D-arabino-heptonate 7-phosphate => Phosphate + 3-Dehydroquinate | cytosol | 4.2.3.4 | aroB | -
3-dehydroquinate dehydratase, irreversible | 3-Dehydroquinate => H2O + 3-Dehydroshikimate | cytosol | 4.2.1.10 | aroD | -
Shikimate dehydrogenase | H+ + NADPH + 3-Dehydroshikimate <=> NADP+ + Shikimate | cytosol | 1.1.1.25, 1.1.1.282 | ydiB or aroE | -
Shikimate kinase | ATP + Shikimate => ADP + H+ + Shikimate 5-phosphate | cytosol | 2.7.1.71 | aroK or aroL | -
3-phosphoshikimate 1-carboxyvinyltransferase | Phosphoenolpyruvate + Shikimate 5-phosphate <=> Phosphate + 5-O-(1-Carboxyvinyl)-3-phosphoshikimate | cytosol | 2.5.1.19 | aroA | -
Chorismate synthase | 5-O-(1-Carboxyvinyl)-3-phosphoshikimate => Phosphate + chorismate | cytosol | 4.2.3.5 | aroC | -
Anthranilate synthase | chorismate + L-Glutamine => H+ + L-Glutamate + Pyruvate + Anthranilate | cytosol | 4.1.3.27 | trpD and trpE | -
Acetyl-CoA:anthranilate acetyltransferase | Anthranilate + Acetyl-CoA => CoA + N-Acetylanthranilate | cytosol | - | nhoA | -
Anthranilate phosphoribosyltransferase | 5-Phospho-alpha-D-ribose 1-diphosphate + Anthranilate => N-(5-Phospho-D-ribosyl)anthranilate + Diphosphate | cytosol | 2.4.2.18 | trpD | -
Phosphoribosylanthranilate isomerase (irreversible) | N-(5-Phospho-D-ribosyl)anthranilate => 1-(2-Carboxyphenylamino)-1-deoxy-D-ribulose 5-phosphate | cytosol | 5.3.1.24 | trpC | -
Indole-3-glycerol-phosphate synthase | H+ + 1-(2-Carboxyphenylamino)-1-deoxy-D-ribulose 5-phosphate => C'-(3-Indolyl)-glycerol 3-phosphate + CO2 + H2O | cytosol | 4.1.1.48 | trpC | -
Tryptophan synthase (indoleglycerol phosphate) | L-Serine + C'-(3-Indolyl)-glycerol 3-phosphate => Glyceraldehyde 3-phosphate + H2O + L-Tryptophan | cytosol | 4.2.1.20 | trpA and trpB | -
Tryptophanase (L-tryptophan) | H2O + L-Tryptophan <=> Ammonium + Pyruvate + Indole | cytosol | 4.1.99.1 | tnaA | -
Tryptophan synthase (indole) | Indole + L-Serine => H2O + L-Tryptophan | cytosol | 4.2.1.122, 4.2.1.20 | trpA and trpB | -
Tryptophan synthase (indoleglycerol phosphate) | C'-(3-Indolyl)-glycerol 3-phosphate => Glyceraldehyde 3-phosphate + Indole | cytosol | 4.1.2.8, 4.2.1.20 | trpA and trpB | -
Phenylalanine transaminase | L-Phenylalanine + 2-Oxoglutarate <=> Phenylpyruvate + L-Glutamate | cytosol | 2.6.1.1, 2.6.1.5, 2.6.1.57 | tyrB or aspC or ilvE | -
Tyrosine transaminase | 2-Oxoglutarate + L-Tyrosine <=> 3-(4-Hydroxyphenyl)pyruvate + L-Glutamate | cytosol | 2.6.1.1, 2.6.1.5, 2.6.1.57 | tyrB or aspC | -
Chorismate mutase | chorismate => Prephenate | cytosol | 5.4.99.5 | pheA or tyrA | -
Prephenate dehydrogenase | Prephenate + NAD+ => 3-(4-Hydroxyphenyl)pyruvate + NADH + CO2 | cytosol | 1.3.1.12 | tyrA | -
Prephenate dehydratase | Prephenate + H+ => H2O + CO2 + Phenylpyruvate | cytosol | 4.2.1.51, 4.2.1.91 | pheA | -
Quinate dehydrogenase | NAD+ + Quinate <=> 2 H+ + NADH + 3-Dehydroquinate | cytosol | 1.1.1.24, 1.1.1.282 | ydiB | -
Phospho-L-tyrosine phosphatase (periplasmic) | Phosphotyrosine + H2O => L-Tyrosine + Phosphate | periplasm | - | aphA | -

Subsystem: Tyrosine, Tryptophan, and Phenylalanine Metabolism